A KEGG organism pathway
Organism: Tepidiforma bonchosmolovskayae (Prokaryotes > Bacteria > Chloroflexota > Tepidiforma) (part 2 of 2)
Genes are placed on KEGG's reference pathway by orthology. The organism may not use every step.

Further reactions:
Glycolate <=> Glyoxylate. Glycolate + Oxygen <=> Glyoxylate + Hydrogen peroxide (R00475, EC 1.1.3.15). Catalysed by glycolate dehydrogenase FAD-linked subunit: Tbon_03735; glycolate dehydrogenase FAD-binding subunit: Tbon_03740; glycolate dehydrogenase iron-sulfur subunit: Tbon_03745.
Glycolate <=> Glyoxylate. Glycolate + Acceptor <=> Glyoxylate + Reduced acceptor (R00476, EC 1.1.99.14). Catalysed by glycolate dehydrogenase FAD-linked subunit: Tbon_03735; glycolate dehydrogenase FAD-binding subunit: Tbon_03740; glycolate dehydrogenase iron-sulfur subunit: Tbon_03745.
Glycolate <=> Glyoxylate. Glycolate + NAD+ <=> Glyoxylate + NADH + H+ (R00717, EC 1.1.1.26). Catalysed by glyoxylate reductase: Tbon_06910, Tbon_09335.
Pyruvate <=> Phosphoenolpyruvate. ATP + Pyruvate <=> ADP + Phosphoenolpyruvate (R00200, EC 2.7.1.40). Catalysed by pyruvate kinase: pyk (Tbon_08630), Tbon_10030.
Phosphoenolpyruvate <=> Enolpyruvoyl-2-diphospho-5'-guanosine. Phosphoenolpyruvate + GTP <=> Enolpyruvoyl-2-diphospho-5'-guanosine + Diphosphate (R12646, EC 2.7.7.105). Catalysed by 2-phospho-L-lactate/phosphoenolpyruvate guanylyltransferase: cofC.
Enolpyruvoyl-2-diphospho-5'-guanosine + 7,8-Didemethyl-8-hydroxy-5-deazariboflavin <=> Dehydro coenzyme F420-0. Enolpyruvoyl-2-diphospho-5'-guanosine + 7,8-Didemethyl-8-hydroxy-5-deazariboflavin <=> GMP + Dehydro coenzyme F420-0 (R12648, EC 2.7.8.28). Catalysed by LPPG:FO 2-phospho-L-lactate transferase: Tbon_06685.
Pyruvate <=> Acetyl-CoA. Pyruvate + CoA + NAD+ <=> Acetyl-CoA + CO2 + NADH + H+ (R00209, EC 1.2.1.104). Catalysed by pyruvate dehydrogenase E1 component subunit alpha: pdhA (Tbon_11265); pyruvate dehydrogenase E1 component subunit beta: Tbon_11260; dihydrolipoyl dehydrogenase: Tbon_07715, lpdA (Tbon_11270); pyruvate dehydrogenase E2 component (dihydrolipoyllysine-residue acetyltransferase): Tbon_07710, Tbon_11255.
Pyruvate + Succinate semialdehyde <=> 2,4-Dihydroxyhept-2-enedioate. Succinate semialdehyde + Pyruvate <=> 2,4-Dihydroxyhept-2-enedioate (R01647, EC 4.1.2.52). Catalysed by 4-hydroxy-2-oxoheptanedioate aldolase: Tbon_06905.
(S)-3-Hydroxybutanoyl-CoA <=> Acetoacetyl-CoA. (S)-3-Hydroxybutanoyl-CoA + NADP+ <=> Acetoacetyl-CoA + NADPH + H+ (R01976, EC 1.1.1.157). Catalysed by 3-hydroxybutyryl-CoA dehydrogenase: Tbon_06895, Tbon_13420.
L-Glutamate <=> L-Glutamine. 2 L-Glutamate + 2 Oxidized ferredoxin <=> L-Glutamine + 2-Oxoglutarate + 2 Reduced ferredoxin + 2 H+ (R00021, EC 1.4.7.1). Catalysed by glutamate synthase (ferredoxin): gltB (Tbon_13125).
L-Glutamate <=> L-Glutamine. 2 L-Glutamate + NADP+ <=> L-Glutamine + 2-Oxoglutarate + NADPH + H+ (R00114, EC 1.4.1.13). Catalysed by glutamate synthase (NADPH) small chain: gltA, Tbon_13130.
L-Glutamate <=> 2-Oxoglutarate. L-Glutamate + NAD+ + H2O <=> 2-Oxoglutarate + Ammonia + NADH + H+ (R00243, EC 1.4.1.3). Catalysed by glutamate dehydrogenase (NAD(P)+): Tbon_09330.
2-Oxoglutarate <=> Succinyl-CoA. 2-Oxoglutarate + CoA + NAD+ <=> Succinyl-CoA + CO2 + NADH + H+ (R08549, EC 1.2.1.105). Catalysed by dihydrolipoyl dehydrogenase: Tbon_07715, lpdA.
L-Glutamate <=> L-Glutamyl-tRNA(Glu). tRNA(Glu) + L-Glutamate + ATP <=> L-Glutamyl-tRNA(Glu) + Diphosphate + AMP (R05578, EC 6.1.1.17). Catalysed by glutamyl-tRNA synthetase: Tbon_12220.
L-Glutamyl-tRNA(Glu) <=> (S)-4-Amino-5-oxopentanoate. L-Glutamyl-tRNA(Glu) + NADPH + H+ <=> (S)-4-Amino-5-oxopentanoate + tRNA(Glu) + NADP+ (R04109, EC 1.2.1.70). Catalysed by glutamyl-tRNA reductase: Tbon_00560, Tbon_08655.
(S)-4-Amino-5-oxopentanoate <=> 5-Aminolevulinate. 5-Aminolevulinate <=> (S)-4-Amino-5-oxopentanoate (R02272, EC 5.4.3.8). Catalysed by glutamate-1-semialdehyde 2,1-aminomutase: Tbon_08690, Tbon_11280.
5-Aminolevulinate <=> Porphobilinogen. 2 5-Aminolevulinate <=> Porphobilinogen + 2 H2O (R00036, EC 4.2.1.24). Catalysed by porphobilinogen synthase: hemB (Tbon_13495).
Porphobilinogen <=> Hydroxymethylbilane. 4 Porphobilinogen + H2O <=> Hydroxymethylbilane + 4 Ammonia (R00084, EC 2.5.1.61). Catalysed by hydroxymethylbilane synthase: hemC (Tbon_08695).
Hydroxymethylbilane <=> Uroporphyrinogen III. Hydroxymethylbilane <=> Uroporphyrinogen III + H2O (R03165, EC 4.2.1.75). Catalysed by uroporphyrinogen III methyltransferase / synthase: cobA (Tbon_08675).
Uroporphyrinogen III <=> Precorrin 2. 2 S-Adenosyl-L-methionine + Uroporphyrinogen III <=> 2 S-Adenosyl-L-homocysteine + Precorrin 2 (R03194, EC 2.1.1.107). Catalysed by uroporphyrinogen III methyltransferase / synthase: cobA.
Isocitrate <=> 2-Oxoglutarate. Isocitrate + NAD+ <=> 2-Oxoglutarate + CO2 + NADH + H+ (R00709, EC 1.1.1.41). Catalysed by isocitrate dehydrogenase (NAD+): Tbon_04880.
3-Phospho-D-glycerate <=> 3-Phosphonooxypyruvate. 3-Phospho-D-glycerate + NAD+ <=> 3-Phosphonooxypyruvate + NADH + H+ (R01513, EC 1.1.1.95). Catalysed by D-3-phosphoglycerate dehydrogenase / 2-oxoglutarate reductase: Tbon_00805.
D-Ribose 5-phosphate <=> 5-Phospho-alpha-D-ribose 1-diphosphate. ATP + D-Ribose 5-phosphate <=> AMP + 5-Phospho-alpha-D-ribose 1-diphosphate (R01049, EC 2.7.6.1). Catalysed by ribose-phosphate pyrophosphokinase: prs (Tbon_06550).
L-Serine <=> O-Acetyl-L-serine. L-Serine + Acetyl-CoA <=> O-Acetyl-L-serine + CoA (R00586, EC 2.3.1.30). Catalysed by serine O-acetyltransferase: cysE (Tbon_05950), Tbon_08870, Tbon_13135.
Hydrogen sulfide + O-Acetyl-L-serine <=> Acetate + L-Cysteine. O-Acetyl-L-serine + Hydrogen sulfide <=> L-Cysteine + Acetate (R00897, EC 2.5.1.47). Catalysed by cysteine synthase: cysK (Tbon_08075).
L-Serine <=> 5,10-Methylenetetrahydromethanopterin. L-Serine + 5,6,7,8-Tetrahydromethanopterin <=> 5,10-Methylenetetrahydromethanopterin + Glycine + H2O (R09099, EC 2.1.2.1). Catalysed by glycine hydroxymethyltransferase: Tbon_04535.
2-Phospho-D-glycerate <=> 3-Phospho-D-glycerate (R01518, EC 5.4.2.11). Catalysed by 2,3-bisphosphoglycerate-dependent phosphoglycerate mutase: Tbon_05665; 2,3-bisphosphoglycerate-dependent phosphoglycerate mutase: Tbon_04365, Tbon_10170.
alpha-D-Glucose 6-phosphate <=> beta-D-Fructose 6-phosphate (R02740, EC 5.3.1.9). Catalysed by glucose-6-phosphate isomerase: Tbon_01190; glucose/mannose-6-phosphate isomerase: Tbon_02755.
Formate <=> CO2. Formate + NAD+ <=> H+ + CO2 + NADH (R00519, EC 1.17.1.9). Catalysed by formate dehydrogenase beta subunit: Tbon_13510.
S-(Hydroxymethyl)glutathione <=> S-Formylglutathione. S-(Hydroxymethyl)glutathione + NAD+ <=> S-Formylglutathione + NADH + H+ (R06983, EC 1.1.1.284). Catalysed by S-(hydroxymethyl)glutathione dehydrogenase / alcohol dehydrogenase: Tbon_05855, Tbon_10060.
L-Aspartate 4-semialdehyde <=> (2S,4S)-4-Hydroxy-2,3,4,5-tetrahydrodipicolinate. L-Aspartate 4-semialdehyde + Pyruvate <=> (2S,4S)-4-Hydroxy-2,3,4,5-tetrahydrodipicolinate + H2O (R10147, EC 4.3.3.7). Catalysed by 4-hydroxy-tetrahydrodipicolinate synthase: dapA (Tbon_03950).
3-Oxopimeloyl-CoA <=> Glutaryl-CoA. 3-Oxopimeloyl-CoA + CoA <=> Glutaryl-CoA + Acetyl-CoA (R05586, EC 2.3.1.16). Catalysed by acetyl-CoA acyltransferase: Tbon_02725, Tbon_03890.
Urea <=> HCO3- + Ammonia. Urea + 2 H2O <=> HCO3- + 2 Ammonia (R13420, EC 3.5.1.5). Catalysed by urease subunit alpha: Tbon_11095; urease subunit gamma: Tbon_11085; urease subunit gamma/beta: ureB (Tbon_11090).
Ammonia <=> L-Glutamine. ATP + L-Glutamate + Ammonia <=> ADP + Orthophosphate + L-Glutamine (R00253, EC 6.3.1.2). Catalysed by glutamine synthetase: Tbon_04990, glnA (Tbon_07825).
Thiosulfate <=> Sulfite. Thiosulfate + Cyanide ion <=> Sulfite + Thiocyanate (R01931, EC 2.8.1.1). Catalysed by thiosulfate/3-mercaptopyruvate sulfurtransferase: Tbon_01205, Tbon_07770, Tbon_11835.
D-Glucose 1-phosphate <=> UDP-glucose. UTP + D-Glucose 1-phosphate <=> Diphosphate + UDP-glucose (R00289, EC 2.7.7.9). Catalysed by UTP--glucose-1-phosphate uridylyltransferase: Tbon_10600.
UDP-glucose <=> UDP-glucuronate. UDP-glucose + H2O + 2 NAD+ <=> UDP-glucuronate + 2 NADH + 2 H+ (R00286, EC 1.1.1.22). Catalysed by UDPglucose 6-dehydrogenase: Tbon_10040.
Ethanol <=> Acetaldehyde. Ethanol + NAD+ <=> Acetaldehyde + NADH + H+ (R00754, EC 1.1.1.1). Catalysed by S-(hydroxymethyl)glutathione dehydrogenase / alcohol dehydrogenase: Tbon_05855, Tbon_10060; alcohol dehydrogenase, propanol-preferring: Tbon_12945.
D-Fructose 1-phosphate <=> Glycerone phosphate. D-Fructose 1-phosphate <=> Glycerone phosphate + D-Glyceraldehyde (R02568, EC 4.1.2.13). Catalysed by fructose-bisphosphate aldolase, class I: Tbon_13160.
D-Glucono-1,5-lactone <=> D-Gluconic acid. D-Glucono-1,5-lactone + H2O <=> D-Gluconic acid (R01519, EC 3.1.1.17). Catalysed by gluconolactonase: Tbon_01330.
beta-D-Glucose <=> beta-D-Glucose 6-phosphate. ATP + beta-D-Glucose <=> ADP + beta-D-Glucose 6-phosphate (R01600, EC 2.7.1.2). Catalysed by glucokinase: Tbon_02605.
alpha-D-Glucose <=> alpha-D-Glucose 6-phosphate. ATP + alpha-D-Glucose <=> ADP + alpha-D-Glucose 6-phosphate (R01786, EC 2.7.1.2). Catalysed by glucokinase: Tbon_02605.
Benzoyl phosphate <=> Benzoate. Benzoyl phosphate + H2O <=> Benzoate + Orthophosphate (R01421, EC 3.6.1.7). Catalysed by acylphosphatase: Tbon_08455.
L-Homoserine <=> O-Phospho-L-homoserine. ATP + L-Homoserine <=> ADP + O-Phospho-L-homoserine (R01771, EC 2.7.1.39). Catalysed by homoserine kinase: thrB (Tbon_09750).
O-Phospho-L-homoserine <=> L-Threonine. O-Phospho-L-homoserine + H2O <=> L-Threonine + Orthophosphate (R01466, EC 4.2.3.1). Catalysed by threonine synthase: Tbon_00400, Tbon_04500.
L-Threonine <=> Glycine. L-Threonine <=> Glycine + Acetaldehyde (R00751, EC 4.1.2.48). Catalysed by threonine aldolase: ltaE (Tbon_00605).
L-Homoserine <=> L-Aspartate 4-semialdehyde. L-Homoserine + NAD+ <=> L-Aspartate 4-semialdehyde + NADH + H+ (R01773, EC 1.1.1.3). Catalysed by homoserine dehydrogenase: Tbon_04510.
L-Homoserine <=> L-Aspartate 4-semialdehyde. L-Homoserine + NADP+ <=> L-Aspartate 4-semialdehyde + NADPH + H+ (R01775, EC 1.1.1.3). Catalysed by homoserine dehydrogenase: Tbon_04510.
epsilon-Caprolactone <=> 6-Hydroxyhexanoic acid. epsilon-Caprolactone + H2O <=> 6-Hydroxyhexanoic acid (R03751, EC 3.1.1.17). Catalysed by gluconolactonase: Tbon_01330.
LL-2,6-Diaminoheptanedioate <=> meso-2,6-Diaminoheptanedioate (R02735, EC 5.1.1.7). Catalysed by diaminopimelate epimerase: Tbon_11525.
meso-2,6-Diaminoheptanedioate <=> L-Lysine. meso-2,6-Diaminoheptanedioate <=> L-Lysine + CO2 (R00451, EC 4.1.1.20). Catalysed by diaminopimelate decarboxylase: lysA (Tbon_05955).
L-Fuculose 1-phosphate <=> (S)-Lactaldehyde + Glycerone phosphate. L-Fuculose 1-phosphate <=> Glycerone phosphate + (S)-Lactaldehyde (R02262, EC 4.1.2.17). Catalysed by L-fuculose-phosphate aldolase: Tbon_04580.
2-Carboxy-2,5-dihydro-5-oxofuran-2-acetate <=> 2-Oxo-2,3-dihydrofuran-5-acetate. 2-Carboxy-2,5-dihydro-5-oxofuran-2-acetate <=> 2-Oxo-2,3-dihydrofuran-5-acetate + CO2 (R03470, EC 4.1.1.44). Catalysed by 4-carboxymuconolactone decarboxylase: Tbon_02840.
D-Allose 6-phosphate <=> D-Allulose 6-phosphate (R09030, EC 5.3.1.6). Catalysed by ribose 5-phosphate isomerase B: rpiB.
7-Methyl-3-oxo-6-octenoyl-CoA <=> 5-Methylhex-4-enoyl-CoA + Acetyl-CoA. 7-Methyl-3-oxo-6-octenoyl-CoA + CoA <=> 5-Methylhex-4-enoyl-CoA + Acetyl-CoA (R08091, EC 2.3.1.16). Catalysed by acetyl-CoA acyltransferase: Tbon_02725, Tbon_03890.
5-Methyl-3-oxo-4-hexenoyl-CoA <=> 3-Methylcrotonyl-CoA. 5-Methyl-3-oxo-4-hexenoyl-CoA + CoA <=> 3-Methylcrotonyl-CoA + Acetyl-CoA (R08095, EC 2.3.1.16). Catalysed by acetyl-CoA acyltransferase: Tbon_02725, Tbon_03890.
2,3,4,5-Tetrahydrodipicolinate <=> (2S,4S)-4-Hydroxy-2,3,4,5-tetrahydrodipicolinate. 2,3,4,5-Tetrahydrodipicolinate + NAD+ + H2O <=> (2S,4S)-4-Hydroxy-2,3,4,5-tetrahydrodipicolinate + NADH + H+ (R04198, EC 1.17.1.8). Catalysed by 4-hydroxy-tetrahydrodipicolinate reductase: Tbon_05185.
2,3,4,5-Tetrahydrodipicolinate <=> (2S,4S)-4-Hydroxy-2,3,4,5-tetrahydrodipicolinate. 2,3,4,5-Tetrahydrodipicolinate + NADP+ + H2O <=> (2S,4S)-4-Hydroxy-2,3,4,5-tetrahydrodipicolinate + NADPH + H+ (R04199, EC 1.17.1.8). Catalysed by 4-hydroxy-tetrahydrodipicolinate reductase: Tbon_05185.
Protoanemonin <=> cis-Acetylacrylate. Protoanemonin + H2O <=> cis-Acetylacrylate (R05510, EC 3.1.1.45). Catalysed by carboxymethylenebutenolidase: Tbon_02610, Tbon_11145.
N-Succinyl-LL-2,6-diaminoheptanedioate <=> N-Succinyl-2-L-amino-6-oxoheptanedioate. N-Succinyl-LL-2,6-diaminoheptanedioate + 2-Oxoglutarate <=> N-Succinyl-2-L-amino-6-oxoheptanedioate + L-Glutamate (R04475, EC 2.6.1.17). Catalysed by acetylornithine/N-succinyldiaminopimelate aminotransferase: Tbon_12970.
cis-4-Carboxymethylenebut-2-en-4-olide <=> 2-Maleylacetate. cis-4-Carboxymethylenebut-2-en-4-olide + H2O <=> 2-Maleylacetate (R03893, EC 3.1.1.45). Catalysed by carboxymethylenebutenolidase: Tbon_02610, Tbon_11145.
Chloroacetic acid <=> Glycolate. Chloroacetic acid + H2O <=> Glycolate + Hydrochloric acid (R05287, EC 3.8.1.2). Catalysed by 2-haloacid dehalogenase: Tbon_07480.
trans-3-Chloro-2-propene-1-ol <=> trans-3-Chloroallyl aldehyde. trans-3-Chloro-2-propene-1-ol + NAD+ <=> trans-3-Chloroallyl aldehyde + NADH + H+ (R05233, EC 1.1.1.1). Catalysed by S-(hydroxymethyl)glutathione dehydrogenase / alcohol dehydrogenase: Tbon_05855, Tbon_10060; alcohol dehydrogenase, propanol-preferring: Tbon_12945.
cis-3-Chloro-2-propene-1-ol <=> cis-3-Chloroallyl aldehyde. cis-3-Chloro-2-propene-1-ol + NAD+ <=> cis-3-Chloroallyl aldehyde + NADH + H+ (R05234, EC 1.1.1.1). Catalysed by S-(hydroxymethyl)glutathione dehydrogenase / alcohol dehydrogenase: Tbon_05855, Tbon_10060; alcohol dehydrogenase, propanol-preferring: Tbon_12945.
Hydroxylaminobenzene <=> 2-Aminophenol. 2-Aminophenol <=> Hydroxylaminobenzene (R05383, EC 5.4.4.1). Catalysed by (hydroxyamino)benzene mutase: Tbon_02365.
Benzoylacetyl-CoA <=> Benzoyl-CoA. Benzoylacetyl-CoA + CoA <=> Benzoyl-CoA + Acetyl-CoA (R05506, EC 2.3.1.16). Catalysed by acetyl-CoA acyltransferase: Tbon_02725, Tbon_03890.
Phenylpropanoate <=> cis-3-(Carboxy-ethyl)-3,5-cyclo-hexadiene-1,2-diol. Phenylpropanoate + Oxygen + NADH + H+ <=> cis-3-(Carboxy-ethyl)-3,5-cyclo-hexadiene-1,2-diol + NAD+ (R06782, EC 1.14.12.19). Catalysed by 3-phenylpropionate/trans-cinnamate dioxygenase ferredoxin component: Tbon_02050.
cis-2-Chloro-4-carboxymethylenebut-2-en-1,4-olide <=> 2-Chloromaleylacetate. cis-2-Chloro-4-carboxymethylenebut-2-en-1,4-olide + H2O <=> 2-Chloromaleylacetate (R05511, EC 3.1.1.45). Catalysed by carboxymethylenebutenolidase: Tbon_02610, Tbon_11145.
trans-4-Carboxymethylenebut-2-en-4-olide <=> 2-Maleylacetate. trans-4-Carboxymethylenebut-2-en-4-olide + H2O <=> 2-Maleylacetate (R06838, EC 3.1.1.45). Catalysed by carboxymethylenebutenolidase: Tbon_02610, Tbon_11145.
(R)-Limonene <=> Limonene-1,2-epoxide. (R)-Limonene + NADH + Oxygen + H+ <=> Limonene-1,2-epoxide + NAD+ + H2O (R06398, EC 1.14.13.107). Catalysed by limonene 1,2-monooxygenase: Tbon_00310.
Limonene-1,2-epoxide <=> Limonene-1,2-diol. Limonene-1,2-epoxide + H2O <=> Limonene-1,2-diol (R05784, EC 3.3.2.8). Catalysed by limonene-1,2-epoxide hydrolase: Tbon_03665.
2,5-Dichloro-carboxymethylenebut-2-en-4-olide <=> 2,5-Dichloro-4-oxohex-2-enedioate. 2,5-Dichloro-carboxymethylenebut-2-en-4-olide + H2O <=> 2,5-Dichloro-4-oxohex-2-enedioate (R06835, EC 3.1.1.45). Catalysed by carboxymethylenebutenolidase: Tbon_02610, Tbon_11145.
4'-Hydroxyacetophenone <=> 4-Hydroxyphenyl acetate. 4'-Hydroxyacetophenone + NADPH + H+ + Oxygen <=> 4-Hydroxyphenyl acetate + NADP+ + H2O (R06892, EC 1.14.13.84). Catalysed by 4-hydroxyacetophenone monooxygenase: Tbon_00650.
1-Hydroxymethylnaphthalene <=> 1-Naphthaldehyde. 1-Hydroxymethylnaphthalene + NAD+ <=> 1-Naphthaldehyde + NADH + H+ (R06917, EC 1.1.1.1). Catalysed by S-(hydroxymethyl)glutathione dehydrogenase / alcohol dehydrogenase: Tbon_05855, Tbon_10060; alcohol dehydrogenase, propanol-preferring: Tbon_12945.
(2-Naphthyl)methanol <=> 2-Naphthaldehyde. (2-Naphthyl)methanol + NAD+ <=> 2-Naphthaldehyde + NADH + H+ (R06927, EC 1.1.1.1). Catalysed by S-(hydroxymethyl)glutathione dehydrogenase / alcohol dehydrogenase: Tbon_05855, Tbon_10060; alcohol dehydrogenase, propanol-preferring: Tbon_12945.
Citronellyl-CoA <=> Geranoyl-CoA. Citronellyl-CoA + Acceptor <=> Geranoyl-CoA + Reduced acceptor (R08089, EC 1.3.99.-). Catalysed by citronellyl-CoA dehydrogenase: Tbon_11750.
5-Fluoromuconolactone <=> 2-Maleylacetate. 5-Fluoromuconolactone + H2O <=> 2-Maleylacetate + Hydrofluoric acid (R08120, EC 3.1.1.45). Catalysed by carboxymethylenebutenolidase: Tbon_02610, Tbon_11145.
4-Fluoromuconolactone <=> 2-Maleylacetate. 4-Fluoromuconolactone + H2O <=> 2-Maleylacetate + Hydrofluoric acid (R08121, EC 3.1.1.45). Catalysed by carboxymethylenebutenolidase: Tbon_02610, Tbon_11145.
2,3,5-Trichlorodienelactone <=> 2,3,5-Trichloromaleylacetate. 2,3,5-Trichlorodienelactone + H2O <=> 2,3,5-Trichloromaleylacetate (R09136, EC 3.1.1.45). Catalysed by carboxymethylenebutenolidase: Tbon_02610, Tbon_11145.
3-Chloro-2-methyldienelactone <=> 3-Chloro-2-methylmaleylacetate. 3-Chloro-2-methyldienelactone + H2O <=> 3-Chloro-2-methylmaleylacetate (R09220, EC 3.1.1.45). Catalysed by carboxymethylenebutenolidase: Tbon_02610, Tbon_11145.
2-Chloro-5-methyl-cis-dienelactone <=> 2-Chloro-5-methylmaleylacetate. 2-Chloro-5-methyl-cis-dienelactone + H2O <=> 2-Chloro-5-methylmaleylacetate (R09222, EC 3.1.1.45). Catalysed by carboxymethylenebutenolidase: Tbon_02610, Tbon_11145.
(S)-Limonene <=> (4S)-Limonene-1,2-epoxide. (S)-Limonene + NADH + H+ + Oxygen <=> (4S)-Limonene-1,2-epoxide + NAD+ + H2O (R09385, EC 1.14.13.107). Catalysed by limonene 1,2-monooxygenase: Tbon_00310.
(4S)-Limonene-1,2-epoxide <=> (1R,2R,4S)-Limonene-1,2-diol. (4S)-Limonene-1,2-epoxide + H2O <=> (1R,2R,4S)-Limonene-1,2-diol (R09387, EC 3.3.2.8). Catalysed by limonene-1,2-epoxide hydrolase: Tbon_03665.
(S)-Limonene <=> (4S)-Limonene-1,2-epoxide. (S)-Limonene + NADPH + Oxygen + H+ <=> (4S)-Limonene-1,2-epoxide + NADP+ + H2O (R09389, EC 1.14.13.107). Catalysed by limonene 1,2-monooxygenase: Tbon_00310.
(R)-Limonene <=> Limonene-1,2-epoxide. (R)-Limonene + NADPH + Oxygen + H+ <=> Limonene-1,2-epoxide + NADP+ + H2O (R09393, EC 1.14.13.107). Catalysed by limonene 1,2-monooxygenase: Tbon_00310.
3,24-Dioxocholest-4-en-26-oyl-CoA <=> 3-Oxochol-4-en-24-oyl-CoA. 3,24-Dioxocholest-4-en-26-oyl-CoA + CoA <=> 3-Oxochol-4-en-24-oyl-CoA + Propanoyl-CoA (R13467, EC 2.3.1.16). Catalysed by acetyl-CoA acyltransferase: Tbon_02725, Tbon_03890.
3,22-Dioxochol-4-en-24-oyl-CoA <=> 3-Oxopregnene-20-carboxyl-CoA. 3,22-Dioxochol-4-en-24-oyl-CoA + CoA <=> 3-Oxopregnene-20-carboxyl-CoA + Acetyl-CoA (R13471, EC 2.3.1.16). Catalysed by acetyl-CoA acyltransferase: Tbon_02725, Tbon_03890.
3-[(3aS,4S,5R,7aS)-5-Hydroxy-7a-methyl-1-oxooctahydro-1H-inden-4-yl]-3-oxopropanoyl-CoA <=> (3aS,4S,5R,7aS)-5-Hydroxy-7a-methyl-1-oxooctahydro-1H-indene-4-carboxyl-CoA + Acetyl-CoA. 3-[(3aS,4S,5R,7aS)-5-Hydroxy-7a-methyl-1-oxooctahydro-1H-inden-4-yl]-3-oxopropanoyl-CoA + CoA <=> (3aS,4S,5R,7aS)-5-Hydroxy-7a-methyl-1-oxooctahydro-1H-indene-4-carboxyl-CoA + Acetyl-CoA (R13479, EC 2.3.1.16). Catalysed by acetyl-CoA acyltransferase: Tbon_02725, Tbon_03890.
9-Carboxy-6-methyl-3,7-dioxononanoyl-CoA <=> 7-Carboxy-4-methyl-5-oxoheptanoyl-CoA. 9-Carboxy-6-methyl-3,7-dioxononanoyl-CoA + CoA <=> 7-Carboxy-4-methyl-5-oxoheptanoyl-CoA + Acetyl-CoA (R13483, EC 2.3.1.16). Catalysed by acetyl-CoA acyltransferase: Tbon_02725, Tbon_03890.

Other genes on the map:
Tbon_10100: (2Fe-2S)-binding protein [K04755]
Tbon_10465: 3-alpha,7-alpha, 12-alpha-trihydroxy-5-beta-cholest-24-enoyl-CoA hydratase [K28218; EC 4.2.1.-]
Tbon_04585: enoyl-CoA hydratase [K28232; EC 4.2.1.-]

Name of this pathway: Microbial metabolism in diverse environments - Tepidiforma bonchosmolovskayae
KEGG pathway tbh01120

Modules complete in this genome:
Pentose phosphate pathway, non-oxidative phase, fructose-6P => ribose-5P (M00007)
Assimilatory sulfate reduction, sulfate => H2S (M00176)
